Biosynthesis of secondary metabolites - Pseudomonas umsongensis (part 2 of 3)
KEGG pathway pum01110
Organism: Pseudomonas umsongensis (Prokaryotes > Bacteria > other Gammaproteobacteria > Pseudomonas)
Genes are placed on KEGG's reference pathway by orthology. The organism may not use every step.
Only part of this genome's gene assignments is listed here.

[Glyoxylate cycle (module M00012, partly present)]
Step 3: cis-Aconitate <=> Isocitrate. Isocitrate <=> cis-Aconitate + H2O (R01900, EC 4.2.1.3). Catalysed by aconitate hydratase: acnA; aconitate hydratase 2 / 2-methylisocitrate dehydratase: acnB.
Step 4: Isocitrate <=> Glyoxylate. Isocitrate <=> Succinate + Glyoxylate (R00479, EC 4.1.3.1). Catalysed by isocitrate/methylisocitrate lyase: aceA (HGP31_20265).
Step 5: Acetyl-CoA + Glyoxylate <=> (S)-Malate. (S)-Malate + CoA <=> Acetyl-CoA + H2O + Glyoxylate (R00472, EC 2.3.3.9). Catalysed by malate synthase: HGP31_28740.
Step 6: (S)-Malate <=> Oxaloacetate. Reaction R00342.

[Trehalose biosynthesis, D-glucose-1P => trehalose (module M00565, partly present)]
Step 1: D-Glucose 1-phosphate <=> ADP-glucose. Reaction R00948.
Step 2: ADP-glucose <=> Amylose. ADP-glucose + Amylose <=> ADP + Amylose (R02421, EC 2.4.1.21). Catalysed by starch synthase: glgA (HGP31_14815).
Step 3: Amylose <=> Starch (R02110, EC 2.4.1.18). Catalysed by 1,4-alpha-glucan branching enzyme: glgB (HGP31_14760).
Step 4: Starch <=> Maltodextrin. Starch + n H2O <=> (n+1) Maltodextrin (R11261, EC 3.2.1.68). Catalysed by isoamylase: glgX (HGP31_14790).
Step 5: Maltodextrin <=> 1-alpha-D-[(1->4)-alpha-D-Glucosyl](n-1)-alpha-D-glucopyranoside (R01824, EC 5.4.99.15). Catalysed by (1->4)-alpha-D-glucan 1-alpha-D-glucosylmutase: HGP31_14800.
Step 6: 1-alpha-D-[(1->4)-alpha-D-Glucosyl](n-1)-alpha-D-glucopyranoside <=> alpha,alpha-Trehalose. 1-alpha-D-[(1->4)-alpha-D-Glucosyl](n-1)-alpha-D-glucopyranoside + H2O <=> alpha,alpha-Trehalose + Maltodextrin (R11256, EC 3.2.1.141). Catalysed by maltooligosyltrehalose trehalohydrolase: treZ (HGP31_14810).

[Ornithine-ammonia cycle (module M00978, partly present)]
Step 1: Ammonia <=> L-Glutamine. ATP + L-Glutamate + Ammonia <=> ADP + Orthophosphate + L-Glutamine (R00253, EC 6.3.1.2). Catalysed by glutamine synthetase: glnA (HGP31_01990), HGP31_13260, HGP31_13410, HGP31_15945, HGP31_17545, HGP31_17745, glnT (HGP31_18515), HGP31_24595, HGP31_29800, HGP31_29810.
Step 2: L-Glutamine <=> Carbamoyl phosphate. 2 ATP + L-Glutamine + HCO3- + H2O <=> 2 ADP + Orthophosphate + L-Glutamate + Carbamoyl phosphate (R00575, EC 6.3.5.5). Catalysed by carbamoyl-phosphate synthase large subunit: carB (HGP31_04045); carbamoyl-phosphate synthase small subunit: carA (HGP31_04040).
Step 3: Carbamoyl phosphate <=> L-Citrulline. Carbamoyl phosphate + L-Ornithine <=> Orthophosphate + L-Citrulline (R01398, EC 2.1.3.3). Catalysed by ornithine carbamoyltransferase: HGP31_24825, argF (HGP31_25450).
Step 4: L-Citrulline <=> N-(L-Arginino)succinate. ATP + L-Citrulline + L-Aspartate <=> AMP + Diphosphate + N-(L-Arginino)succinate (R01954, EC 6.3.4.5). Catalysed by argininosuccinate synthase: HGP31_25955.
Step 5: N-(L-Arginino)succinate <=> L-Arginine. N-(L-Arginino)succinate <=> Fumarate + L-Arginine (R01086, EC 4.3.2.1). Catalysed by argininosuccinate lyase: argH (HGP31_30175).
Step 6: L-Arginine <=> CO2 + Ammonia. Reaction R13308.

[Pantothenate biosynthesis, valine/L-aspartate => pantothenate (module M00119, partly present)]
Step 1: L-Valine <=> 3-Methyl-2-oxobutanoic acid. Reaction R01214 (HGP31_05090, HGP31_14015), as in step 5 of module M00019.
Step 2: 3-Methyl-2-oxobutanoic acid <=> 2-Dehydropantoate. 5,10-Methylenetetrahydrofolate + 3-Methyl-2-oxobutanoic acid + H2O <=> Tetrahydrofolate + 2-Dehydropantoate (R01226, EC 2.1.2.11). Catalysed by 3-methyl-2-oxobutanoate hydroxymethyltransferase: panB (HGP31_26710).
Step 3: 2-Dehydropantoate <=> (R)-Pantoate. (R)-Pantoate + NADP+ <=> 2-Dehydropantoate + NADPH + H+ (R02472, EC 1.1.1.169). Catalysed by 2-dehydropantoate 2-reductase: HGP31_21410, HGP31_25000.
Step 4: New starting compound: L-Aspartate <=> beta-Alanine. Reaction R00489.
Step 5: (R)-Pantoate + beta-Alanine <=> Pantothenate. ATP + (R)-Pantoate + beta-Alanine <=> AMP + Diphosphate + Pantothenate (R02473, EC 6.3.2.1). Catalysed by pantoate--beta-alanine ligase: HGP31_18880, HGP31_26715.

[C10-C20 isoprenoid biosynthesis, bacteria (module M00364, partly present)]
Step 1: Dimethylallyl diphosphate + Isopentenyl diphosphate <=> Geranyl diphosphate. Dimethylallyl diphosphate + Isopentenyl diphosphate <=> Diphosphate + Geranyl diphosphate (R01658, EC 2.5.1.1). Catalysed by geranylgeranyl diphosphate synthase, type II: ispA (HGP31_27865).
Step 2: Geranyl diphosphate + Isopentenyl diphosphate <=> trans,trans-Farnesyl diphosphate. Geranyl diphosphate + Isopentenyl diphosphate <=> Diphosphate + trans,trans-Farnesyl diphosphate (R02003, EC 2.5.1.10). Catalysed by geranylgeranyl diphosphate synthase, type II: ispA.
Step 3: trans,trans-Farnesyl diphosphate + Isopentenyl diphosphate <=> Geranylgeranyl diphosphate. trans,trans-Farnesyl diphosphate + Isopentenyl diphosphate <=> Diphosphate + Geranylgeranyl diphosphate (R02061, EC 2.5.1.29). Catalysed by geranylgeranyl diphosphate synthase, type II: ispA.

[Further reactions]
3-Oxo-OPC8-CoA <=> OPC6-CoA. OPC6-CoA + Acetyl-CoA <=> CoA + 3-Oxo-OPC8-CoA (R07891, EC 2.3.1.16). Catalysed by acetyl-CoA acyltransferase: HGP31_19370, HGP31_20640, HGP31_20660, fadA (HGP31_09400), HGP31_18925, HGP31_23645.
3-Oxo-OPC6-CoA <=> OPC4-CoA. OPC4-CoA + Acetyl-CoA <=> CoA + 3-Oxo-OPC6-CoA (R07895, EC 2.3.1.16). Catalysed by acetyl-CoA acyltransferase: HGP31_19370, HGP31_20640, HGP31_20660, fadA, HGP31_18925, HGP31_23645.
3-Oxo-OPC4-CoA <=> (+)-7-Isojasmonic acid CoA. (+)-7-Isojasmonic acid CoA + Acetyl-CoA <=> CoA + 3-Oxo-OPC4-CoA (R07899, EC 2.3.1.16). Catalysed by acetyl-CoA acyltransferase: HGP31_19370, HGP31_20640, HGP31_20660, fadA, HGP31_18925, HGP31_23645.
Acetyl-CoA <=> Acetoacetyl-CoA. 2 Acetyl-CoA <=> CoA + Acetoacetyl-CoA (R00238, EC 2.3.1.16, 2.3.1.9). Catalysed by acetyl-CoA C-acetyltransferase: HGP31_03530, HGP31_12675, HGP31_16035, HGP31_19370, HGP31_20640, HGP31_20660, HGP31_22000, HGP31_22980, HGP31_23030; acetyl-CoA acyltransferase: HGP31_19370, HGP31_20640, HGP31_20660, fadA, HGP31_18925, HGP31_23645.
trans-Anhydromevalonate 5-phosphate <=> Isopentenyl phosphate. trans-Anhydromevalonate 5-phosphate <=> Isopentenyl phosphate + CO2 (R12895, EC 4.1.1.126). Catalysed by flavin prenyltransferase: HGP31_14140, HGP31_27710.
1,4-Dihydroxy-2-naphthoyl-CoA <=> 1,4-Dihydroxy-2-naphthoate. 1,4-Dihydroxy-2-naphthoyl-CoA + H2O <=> 1,4-Dihydroxy-2-naphthoate + CoA (R07262, EC 3.1.2.28). Catalysed by 1,4-dihydroxy-2-naphthoyl-CoA hydrolase: HGP31_24170.
2-Phosphoglycolate <=> Glycolate. 2-Phosphoglycolate + H2O <=> Glycolate + Orthophosphate (R01334, EC 3.1.3.18). Catalysed by phosphoglycolate phosphatase: HGP31_01020, HGP31_23965, HGP31_28420.
Glycolate + Oxygen <=> Glyoxylate + Hydrogen peroxide (R00475, EC 1.1.3.15). Catalysed by glycolate dehydrogenase FAD-linked subunit: glcD (HGP31_17930); glycolate dehydrogenase FAD-binding subunit: glcE (HGP31_17935); glycolate dehydrogenase iron-sulfur subunit: glcF (HGP31_17940).
Hydrogen peroxide <=> Oxygen. 2 Hydrogen peroxide <=> Oxygen + 2 H2O (R00009, EC 1.11.1.6). Catalysed by catalase: katE (HGP31_00910), HGP31_10945, HGP31_28070.
Glycine <=> L-Serine. 5,10-Methylenetetrahydrofolate + Glycine + H2O <=> Tetrahydrofolate + L-Serine (R00945, EC 2.1.2.1). Catalysed by glycine hydroxymethyltransferase: HGP31_20035, HGP31_27105, HGP31_28845.
Hydroxypyruvate <=> D-Glycerate. D-Glycerate + NAD+ <=> Hydroxypyruvate + NADH + H+ (R01388, EC 1.1.1.29, 1.1.1.81). Catalysed by glycerate dehydrogenase: HGP31_26255; glyoxylate/hydroxypyruvate/2-ketogluconate reductase: HGP31_04810.
Hydroxypyruvate <=> D-Glycerate. D-Glycerate + NADP+ <=> Hydroxypyruvate + NADPH + H+ (R01392, EC 1.1.1.79, 1.1.1.81). Catalysed by glyoxylate/hydroxypyruvate/2-ketogluconate reductase: HGP31_04810.
Glycine <=> Ammonia. Glycine + Tetrahydrofolate + NAD+ <=> 5,10-Methylenetetrahydrofolate + Ammonia + CO2 + NADH + H+ (R01221, EC 1.4.1.27). Catalysed by glycine cleavage system P protein (glycine dehydrogenase): gcvP (HGP31_20030), gcvP (HGP31_24850), HGP31_29905; glycine cleavage system P protein (glycine dehydrogenase) subunit 1: HGP31_15305; glycine cleavage system P protein (glycine dehydrogenase) subunit 2: HGP31_15310; dihydrolipoyl dehydrogenase: lpdA (HGP31_00470), lpdA (HGP31_08610), lpdA (HGP31_14020); glycine cleavage system T protein (aminomethyltransferase): gcvT (HGP31_24860), gcvT (HGP31_29915); glycine cleavage system H protein: gcvH (HGP31_20025), gcvH (HGP31_24845), gcvH (HGP31_29910).
Demethylmenaquinol <=> Menaquinol. Demethylmenaquinol + S-Adenosyl-L-methionine <=> Menaquinol + S-Adenosyl-L-homocysteine (R09736, EC 2.1.1.163). Catalysed by demethylmenaquinone methyltransferase / 2-methoxy-6-polyprenyl-1,4-benzoquinol methylase: ubiE.
D-Fructose 6-phosphate <=> D-Mannose 6-phosphate. D-Mannose 6-phosphate <=> D-Fructose 6-phosphate (R00772, EC 5.3.1.8). Catalysed by mannose-1-phosphate guanylyltransferase / mannose-6-phosphate isomerase: HGP31_04920, HGP31_09070.
D-Mannose 6-phosphate <=> D-Mannose 1-phosphate (R01818, EC 5.4.2.8). Catalysed by phosphomannomutase / phosphoglucomutase: HGP31_00115, HGP31_09075.
D-Mannose 1-phosphate <=> GDP-mannose. GTP + D-Mannose 1-phosphate <=> Diphosphate + GDP-mannose (R00885, EC 2.7.7.13). Catalysed by mannose-1-phosphate guanylyltransferase / mannose-6-phosphate isomerase: HGP31_04920, HGP31_09070.
L-Galactose <=> L-Galactono-1,4-lactone. L-Galactose + NAD+ <=> L-Galactono-1,4-lactone + NADH + H+ (R07675, EC 1.1.1.122). Catalysed by D-threo-aldose 1-dehydrogenase: HGP31_19550.
Indoleglycerol phosphate <=> Indole. Indoleglycerol phosphate <=> Indole + D-Glyceraldehyde 3-phosphate (R02340, EC 4.2.1.20). Catalysed by tryptophan synthase alpha chain: HGP31_01080; tryptophan synthase beta chain: trpB.
L-Methionine <=> S-Adenosyl-L-methionine. Orthophosphate + Diphosphate + S-Adenosyl-L-methionine <=> ATP + L-Methionine + H2O (R00177, EC 2.5.1.6). Catalysed by S-adenosylmethionine synthetase: HGP31_29115.
L-4-Hydroxyphenylglycine + L-Arginine + L-Serine <=> Nocardicin G. 5 ATP + 3 L-4-Hydroxyphenylglycine + L-Arginine + L-Serine + H2O <=> 5 AMP + 5 Diphosphate + Nocardicin G + L-4-Hydroxyphenylglycyl-L-arginine (R10880). Catalysed by MbtH protein: HGP31_22420.
N6-Hydroxy-L-lysine <=> N6-Acetyl-N6-hydroxy-L-lysine. Acetyl-CoA + N6-Hydroxy-L-lysine <=> CoA + N6-Acetyl-N6-hydroxy-L-lysine (R03168, EC 2.3.1.102). Catalysed by acetyl CoA:N6-hydroxylysine acetyl transferase: HGP31_23150.
L-Arogenate <=> L-Phenylalanine. L-Arogenate <=> L-Phenylalanine + H2O + CO2 (R00691, EC 4.2.1.51). Catalysed by chorismate mutase / prephenate dehydratase: pheA.
3-Dehydroshikimate <=> 3,4-Dihydroxybenzoate. 3-Dehydroshikimate <=> 3,4-Dihydroxybenzoate + H2O (R01627, EC 4.2.1.118). Catalysed by 3-dehydroshikimate dehydratase: HGP31_27255.
L-Glutamate + L-Cysteine => gamma-L-Glutamyl-L-cysteine. ATP + L-Glutamate + L-Cysteine <=> ADP + Orthophosphate + gamma-L-Glutamyl-L-cysteine (R00894, EC 6.3.2.2). Catalysed by glutamate---cysteine ligase: HGP31_01575.
trans,trans-Farnesyl diphosphate <=> di-trans,poly-cis-Undecaprenyl diphosphate. trans,trans-Farnesyl diphosphate + 8 Isopentenyl diphosphate <=> di-trans,poly-cis-Undecaprenyl diphosphate + 8 Diphosphate (R06447, EC 2.5.1.31). Catalysed by undecaprenyl diphosphate synthase: uppS (HGP31_05950).
trans,trans-Farnesyl diphosphate <=> all-trans-Octaprenyl diphosphate. trans,trans-Farnesyl diphosphate + 5 Isopentenyl diphosphate <=> all-trans-Octaprenyl diphosphate + 5 Diphosphate (R09248, EC 2.5.1.90). Catalysed by octaprenyl-diphosphate synthase: HGP31_27015.
Acyl-carrier protein + Malonyl-CoA <=> Malonyl-[acyl-carrier protein]. Malonyl-CoA + Acyl-carrier protein <=> CoA + Malonyl-[acyl-carrier protein] (R01626, EC 2.3.1.39). Catalysed by [acyl-carrier-protein] S-malonyltransferase: fabD (HGP31_23935).
Acetyl-CoA <=> Malonyl-CoA. ATP + Acetyl-CoA + HCO3- <=> ADP + Orthophosphate + Malonyl-CoA (R00742, EC 6.4.1.2). Catalysed by acetyl-CoA carboxylase, biotin carboxylase subunit: accC (HGP31_03355), HGP31_19830; acetyl-CoA carboxylase carboxyl transferase subunit alpha: HGP31_06010; acetyl-CoA carboxylase carboxyl transferase subunit beta: HGP31_21570; acetyl-CoA carboxylase biotin carboxyl carrier protein: HGP31_03360, HGP31_19835.
Acetaldehyde <=> Acetate. Acetaldehyde + NAD+ + H2O <=> Acetate + NADH + H+ (R00710, EC 1.2.1.3). Catalysed by aldehyde dehydrogenase (NAD+): HGP31_12860, HGP31_15800, HGP31_15865, HGP31_19150.
Acetate <=> Acetyl-CoA. ATP + Acetate + CoA <=> AMP + Diphosphate + Acetyl-CoA (R00235, EC 6.2.1.1). Catalysed by acetyl-CoA synthetase: acs (HGP31_10010), HGP31_10645, acsA (HGP31_15525), HGP31_16045, acs (HGP31_24760), acs (HGP31_26725).
Propanoyl-CoA + Acetyl-CoA <=> 2-Methylacetoacetyl-CoA. Propanoyl-CoA + Acetyl-CoA <=> CoA + 2-Methylacetoacetyl-CoA (R00927, EC 2.3.1.16). Catalysed by acetyl-CoA acyltransferase: HGP31_19370, HGP31_20640, HGP31_20660, fadA, HGP31_18925, HGP31_23645.
cis-beta-D-Glucosyl-2-hydroxycinnamate <=> cis-2-Hydroxycinnamate. cis-beta-D-Glucosyl-2-hydroxycinnamate + H2O <=> cis-2-Hydroxycinnamate + D-Glucose (R04998, EC 3.2.1.21). Catalysed by beta-glucosidase: bglX (HGP31_07020).
Acetaldehyde <=> Acetate. Acetaldehyde + NADP+ + H2O <=> Acetate + NADPH + H+ (R00711, EC 1.2.1.-). Catalysed by aldehyde dehydrogenase: HGP31_10020, HGP31_20505, HGP31_27725.
Malonyl-CoA <=> Dodecanoyl-[acyl-carrier protein]. Malonyl-CoA + Acetyl-CoA <=> Dodecanoyl-[acyl-carrier protein] (R11671). Catalysed by 3-oxoacyl-[acyl-carrier protein] reductase: HGP31_01540, fabG (HGP31_02405), HGP31_03525, HGP31_15620, HGP31_16855, HGP31_16865, HGP31_18315, HGP31_18955, HGP31_19055, HGP31_19115, HGP31_19255, HGP31_19270, HGP31_19580, HGP31_20650, HGP31_20720, HGP31_22925, fabG (HGP31_23930), HGP31_25745; enoyl-[acyl-carrier protein] reductase I: HGP31_14355; [acyl-carrier-protein] S-malonyltransferase: fabD.
4-Hydroxybenzoyl-CoA <=> 4-Hydroxybenzoate. 4-Hydroxybenzoyl-CoA + H2O <=> 4-Hydroxybenzoate + CoA (R01301, EC 3.1.2.23). Catalysed by 4-hydroxybenzoyl-CoA thioesterase: ybgC (HGP31_24925).
L-Aspartate <=> Oxaloacetate. L-Aspartate + 2-Oxoglutarate <=> Oxaloacetate + L-Glutamate (R00355, EC 2.6.1.1). Catalysed by aspartate aminotransferase: HGP31_08105.
Oxaloacetate <=> Phosphoenolpyruvate. ATP + Oxaloacetate <=> ADP + Phosphoenolpyruvate + CO2 (R00341, EC 4.1.1.49). Catalysed by phosphoenolpyruvate carboxykinase (ATP): HGP31_01620.
Pyruvate <=> Phosphoenolpyruvate. ATP + Pyruvate + H2O <=> AMP + Phosphoenolpyruvate + Orthophosphate (R00199, EC 2.7.9.2). Catalysed by pyruvate, water dikinase: ppsA (HGP31_22840).
Pyruvate <=> Phosphoenolpyruvate. ATP + Pyruvate <=> ADP + Phosphoenolpyruvate (R00200, EC 2.7.1.40). Catalysed by pyruvate kinase: pyk (HGP31_08495), pyk (HGP31_25120).
Pyruvate <=> Acetyl-CoA. Pyruvate + CoA + NAD+ <=> Acetyl-CoA + CO2 + NADH + H+ (R00209, EC 1.2.1.104). Catalysed by pyruvate dehydrogenase E1 component subunit alpha: pdhA (HGP31_15520); pyruvate dehydrogenase E1 component subunit beta: HGP31_15515; pyruvate dehydrogenase E1 component: aceE (HGP31_02575); dihydrolipoyl dehydrogenase: lpdA; pyruvate dehydrogenase E2 component (dihydrolipoyllysine-residue acetyltransferase): aceF (HGP31_02570), HGP31_15510.
4-Coumarate <=> 4-Hydroxystyrene. 4-Coumarate <=> 4-Hydroxystyrene + CO2 (R02952, EC 4.1.1.102). Catalysed by flavin prenyltransferase: HGP31_14140, HGP31_27710.
Sinapyl alcohol <=> Syringyl lignin (R03919, EC 1.11.1.21). Catalysed by catalase-peroxidase: katG (HGP31_18160).
Dopamine <=> 3,4-Dihydroxyphenylacetaldehyde. Dopamine + H2O + Oxygen <=> 3,4-Dihydroxyphenylacetaldehyde + Ammonia + Hydrogen peroxide (R04300, EC 1.4.3.21, 1.4.3.4). Catalysed by monoamine oxidase: HGP31_29195; primary-amine oxidase: HGP31_15280, tynA (HGP31_21885).
L-Tyrosine <=> 3-(4-Hydroxyphenyl)pyruvate. L-Tyrosine + 2-Oxoglutarate <=> 3-(4-Hydroxyphenyl)pyruvate + L-Glutamate (R00734, EC 2.6.1.1, 2.6.1.57, 2.6.1.9). Catalysed by aspartate aminotransferase: HGP31_08105; histidinol-phosphate aminotransferase: HGP31_04545, HGP31_08900; aromatic-amino-acid transaminase: HGP31_21735.
Coniferyl alcohol <=> Guaiacyl lignin (R02596, EC 1.11.1.21). Catalysed by catalase-peroxidase: katG.
4-Coumaryl alcohol <=> p-Hydroxyphenyl lignin (R04007, EC 1.11.1.21). Catalysed by catalase-peroxidase: katG.
Dimethylallyl diphosphate <=> tRNA containing 6-isopentenyladenosine. Dimethylallyl diphosphate + tRNA adenine <=> Diphosphate + tRNA containing 6-isopentenyladenosine (R01122, EC 2.5.1.75). Catalysed by tRNA dimethylallyltransferase: miaA (HGP31_02870).
Dimethylallyl diphosphate <=> 1-Hydroxy-2-methyl-2-butenyl 4-diphosphate. Dimethylallyl diphosphate + 2 Oxidized ferredoxin + H2O <=> 1-Hydroxy-2-methyl-2-butenyl 4-diphosphate + 2 Reduced ferredoxin + 2 H+ (R08210, EC 1.17.7.4). Catalysed by 4-hydroxy-3-methylbut-2-en-1-yl diphosphate reductase: ispH.
Menaquinone <=> Menaquinol. Menaquinone + H+ + NADH <=> Menaquinol + NAD+ (R02964, EC 1.6.5.2). Catalysed by NAD(P)H dehydrogenase (quinone): HGP31_15840; NAD(P)H dehydrogenase (quinone): HGP31_12280, wrbA (HGP31_24300); NAD(P)H dehydrogenase (quinone): HGP31_15230.
2,3-Dihydroxybenzoate <=> Enterochelin. 6 ATP + 3 2,3-Dihydroxybenzoate + 3 L-Serine <=> Enterochelin + 6 AMP + 6 Diphosphate (R07644, EC 6.3.2.14). Catalysed by enterobactin synthetase component D / holo-[acyl-carrier protein] synthase: HGP31_24520.
Isochorismate <=> Salicylate. Isochorismate <=> Salicylate + Pyruvate (R06602, EC 4.2.99.21). Catalysed by isochorismate pyruvate lyase: HGP31_19780.
Phylloquinol <=> Phylloquinone. Phylloquinone + NADH + H+ <=> Phylloquinol + NAD+ (R03816, EC 1.6.5.2). Catalysed by NAD(P)H dehydrogenase (quinone): HGP31_15840; NAD(P)H dehydrogenase (quinone): HGP31_12280, wrbA; NAD(P)H dehydrogenase (quinone): HGP31_15230.
L-Valine <=> 3-Methyl-2-oxobutanoic acid. L-Valine + Pyruvate <=> 3-Methyl-2-oxobutanoic acid + L-Alanine (R01215, EC 2.6.1.66). Catalysed by alanine-synthesizing transaminase: HGP31_23420.
L-Valine <=> 3-Methyl-2-oxobutanoic acid. L-Valine + H2O + NAD+ <=> 3-Methyl-2-oxobutanoic acid + Ammonia + NADH + H+ (R01434, EC 1.4.1.9). Catalysed by leucine dehydrogenase: HGP31_04745.
L-Isoleucine <=> (S)-3-Methyl-2-oxopentanoic acid. L-Isoleucine + NAD+ + H2O <=> (S)-3-Methyl-2-oxopentanoic acid + Ammonia + NADH + H+ (R02196, EC 1.4.1.9). Catalysed by leucine dehydrogenase: HGP31_04745.
2-Oxoglutarate <=> Succinyl-CoA. 2-Oxoglutarate + CoA + NAD+ <=> Succinyl-CoA + CO2 + NADH + H+ (R08549, EC 1.2.1.105). Catalysed by 2-oxoglutarate dehydrogenase E1 component: HGP31_08600; dihydrolipoyl dehydrogenase: lpdA; 2-oxoglutarate dehydrogenase E2 component (dihydrolipoamide succinyltransferase): odhB (HGP31_08605).
L-Glutamate <=> 2-Oxoglutarate. 2 L-Glutamate + NADP+ <=> L-Glutamine + 2-Oxoglutarate + NADPH + H+ (R00114, EC 1.4.1.13). Catalysed by glutamate synthase (NADPH) large chain: gltB (HGP31_02315); glutamate synthase (NADPH) small chain: HGP31_02320.
L-Glutamate <=> L-Glutamyl 5-phosphate. ATP + L-Glutamate <=> ADP + L-Glutamyl 5-phosphate (R00239, EC 2.7.2.11). Catalysed by glutamate 5-kinase: HGP31_26995.
L-Glutamate <=> N-Acetyl-L-glutamate. Acetyl-CoA + L-Glutamate <=> CoA + N-Acetyl-L-glutamate (R00259, EC 2.3.1.1). Catalysed by glutamate N-acetyltransferase / amino-acid N-acetyltransferase: argJ (HGP31_25025); amino-acid N-acetyltransferase: argA (HGP31_29870).
N-Acetyl-L-glutamate <=> N-Acetyl-L-glutamate 5-phosphate. ATP + N-Acetyl-L-glutamate <=> ADP + N-Acetyl-L-glutamate 5-phosphate (R02649, EC 2.7.2.8). Catalysed by acetylglutamate kinase: argB (HGP31_00120).
L-Glutamate + L-Aspartate 4-semialdehyde <=> 2-Oxoglutarate + L-2,4-Diaminobutanoate (R06977, EC 2.6.1.76). Catalysed by diaminobutyrate-2-oxoglutarate transaminase: HGP31_22425.
Uroporphyrinogen I <=> Coproporphyrinogen I. Uroporphyrinogen I <=> Coproporphyrinogen I + 4 CO2 (R04972, EC 4.1.1.37). Catalysed by uroporphyrinogen decarboxylase: hemE.
Protoporphyrin <=> Magnesium protoporphyrin. ATP + Protoporphyrin + Magnesium cation + H2O <=> ADP + Orthophosphate + Magnesium protoporphyrin + 2 H+ (R03877, EC 6.6.1.1). Catalysed by magnesium chelatase subunit I: HGP31_17060.
Heme <=> Heme O. Heme + H2O + trans,trans-Farnesyl diphosphate <=> Heme O + Diphosphate (R07411, EC 2.5.1.141). Catalysed by heme o synthase: HGP31_00935, HGP31_05050.
Heme O <=> Heme A. Heme O + H2O + 2 Acceptor <=> Heme A + 2 Reduced acceptor (R07412, EC 1.17.99.9). Catalysed by heme a synthase: HGP31_00940.
Heme <=> Biliverdin-IX-delta. Heme + 3 Reduced acceptor + 3 Oxygen <=> Biliverdin-IX-delta + CO + Fe2+ + 3 Acceptor + 3 H2O (R11816, EC 1.14.99.58). Catalysed by heme oxygenase (biliverdin-IX-beta and delta-forming): HGP31_06470; heme oxygenase (biliverdin-IX-beta and delta-forming): HGP31_25740.
3-Phospho-D-glycerate <=> 3-Phospho-D-glyceroyl phosphate. ATP + 3-Phospho-D-glycerate <=> ADP + 3-Phospho-D-glyceroyl phosphate (R01512, EC 2.7.2.3). Catalysed by phosphoglycerate kinase: HGP31_29095.
3-Phospho-D-glycerate <=> 3-Phosphonooxypyruvate. 3-Phospho-D-glycerate + NAD+ <=> 3-Phosphonooxypyruvate + NADH + H+ (R01513, EC 1.1.1.95). Catalysed by D-3-phosphoglycerate dehydrogenase / 2-oxoglutarate reductase: serA (HGP31_29710).
L-Serine <=> Pyruvate. L-Serine <=> Pyruvate + Ammonia (R00220, EC 4.3.1.17, 4.3.1.19). Catalysed by L-serine dehydratase: HGP31_04765, HGP31_12500, HGP31_24855, HGP31_28970; threonine dehydratase: ilvA (HGP31_15080), HGP31_15705, eutB (HGP31_27410), ilvA (HGP31_29680).
L-Serine <=> O-Phospho-L-serine. O-Phospho-L-serine + H2O <=> L-Serine + Orthophosphate (R00582, EC 3.1.3.3). Catalysed by phosphoserine phosphatase: serB (HGP31_02785); phosphoserine / homoserine phosphotransferase: thrH.
O-Phospho-L-serine <=> 3-Phosphonooxypyruvate. O-Phospho-L-serine + 2-Oxoglutarate <=> 3-Phosphonooxypyruvate + L-Glutamate (R04173, EC 2.6.1.52). Catalysed by phosphoserine aminotransferase: serC (HGP31_08890).
L-Serine <=> L-Cysteine. L-Serine + Hydrogen sulfide <=> L-Cysteine + H2O (R00891, EC 4.2.1.22). Catalysed by cystathionine beta-synthase: HGP31_18075.
L-Serine <=> L-Cystathionine. L-Serine + L-Homocysteine <=> L-Cystathionine + H2O (R01290, EC 4.2.1.22). Catalysed by cystathionine beta-synthase: HGP31_18075.
L-Cystathionine <=> L-Cysteine. L-Cystathionine + H2O <=> L-Cysteine + Ammonia + 2-Oxobutanoate (R01001, EC 4.4.1.1). Catalysed by cystathionine gamma-lyase: HGP31_18080.
L-Cystathionine <=> L-Homocysteine. L-Cystathionine + H2O <=> L-Homocysteine + Ammonia + Pyruvate (R01286, EC 4.4.1.13). Catalysed by cysteine-S-conjugate beta-lyase: HGP31_14865.
L-Homocysteine <=> L-Methionine. 5-Methyltetrahydrofolate + L-Homocysteine <=> Tetrahydrofolate + L-Methionine (R00946, EC 2.1.1.13). Catalysed by 5-methyltetrahydrofolate--homocysteine methyltransferase: metH (HGP31_17105).
2-(2'-Methylthio)ethylmalic acid <=> 3-(2'-Methylthio)ethylmalic acid (R08620, EC 4.2.1.170). Catalysed by 3-isopropylmalate/(R)-2-methylmalate dehydratase large subunit: leuC.
2-Oxo-5-methylthiopentanoic acid <=> Homomethionine. 2-Oxo-5-methylthiopentanoic acid + L-Amino acid <=> Homomethionine + 2-Oxo acid (R08622, EC 2.6.1.-). Catalysed by branched-chain amino acid aminotransferase: HGP31_05090, HGP31_14015.
L-Homocysteine <=> L-Methionine. 5-Methyltetrahydropteroyltri-L-glutamate + L-Homocysteine <=> Tetrahydropteroyltri-L-glutamate + L-Methionine (R04405, EC 2.1.1.14). Catalysed by 5-methyltetrahydropteroyltriglutamate--homocysteine methyltransferase: metE (HGP31_25530).
D-Glycerate <=> 2-Phospho-D-glycerate. D-Glycerate + ATP <=> 2-Phospho-D-glycerate + ADP (R08572, EC 2.7.1.165). Catalysed by glycerate 2-kinase: HGP31_16610; glycerate 2-kinase: HGP31_08500.
2-Phospho-D-glycerate <=> Phosphoenolpyruvate. 2-Phospho-D-glycerate <=> Phosphoenolpyruvate + H2O (R00658, EC 4.2.1.11). Catalysed by enolase 1/2/3: eno (HGP31_06030).
2-Phospho-D-glycerate <=> 3-Phospho-D-glycerate (R01518, EC 5.4.2.12). Catalysed by 2,3-bisphosphoglycerate-independent phosphoglycerate mutase: HGP31_01940.
Ammonia <=> Carbamoyl phosphate. ATP + Ammonia + HCO3- <=> ADP + Carbamoyl phosphate + H2O (R00150, EC 2.7.2.2). Catalysed by carbamate kinase: arcC (HGP31_24830).
Ammonia <=> L-Glutamine. L-Glutamine + H2O <=> L-Glutamate + Ammonia (R00256, EC 3.5.1.38, 6.3.5.5). Catalysed by carbamoyl-phosphate synthase large subunit: carB; carbamoyl-phosphate synthase small subunit: carA; glutamin-(asparagin-)ase: HGP31_11100.
L-Proline <=> (S)-1-Pyrroline-5-carboxylate. L-Proline + NAD+ <=> (S)-1-Pyrroline-5-carboxylate + NADH + H+ (R01248, EC 1.5.1.2). Catalysed by pyrroline-5-carboxylate reductase: HGP31_08375, HGP31_29375.
L-Proline <=> (S)-1-Pyrroline-5-carboxylate. L-Proline + NADP+ <=> (S)-1-Pyrroline-5-carboxylate + NADPH + H+ (R01251, EC 1.5.1.2). Catalysed by pyrroline-5-carboxylate reductase: HGP31_08375, HGP31_29375.
L-Proline <=> (S)-1-Pyrroline-5-carboxylate. L-Proline + Quinone <=> (S)-1-Pyrroline-5-carboxylate + Hydroquinone (R01253, EC 1.5.5.2). Catalysed by RHH-type transcriptional regulator, proline utilization regulon repressor / proline dehydrogenase / delta 1-pyrroline-5-carboxylate dehydrogenase: putA (HGP31_02540).
ATP + Glycerol <=> ADP + sn-Glycerol 3-phosphate (R00847, EC 2.7.1.30). Catalysed by glycerol kinase: glpK (HGP31_25470).
Links D-Glyceraldehyde and D-Glycerate. D-Glyceraldehyde + NAD+ + H2O <=> D-Glycerate + NADH + H+ (R01752, EC 1.2.1.3). Catalysed by aldehyde dehydrogenase (NAD+): HGP31_12860, HGP31_15800, HGP31_15865, HGP31_19150.
Links Triacylglycerol and 1,2-Diacyl-sn-glycerol. Triacylglycerol + H2O <=> 1,2-Diacyl-sn-glycerol + Fatty acid (R02250, EC 3.1.1.3). Catalysed by triacylglycerol lipase: HGP31_03125, HGP31_16955.
CDP-diacylglycerol <=> Phosphatidylserine. CDP-diacylglycerol + L-Serine <=> CMP + Phosphatidylserine (R01800, EC 2.7.8.8). Catalysed by CDP-diacylglycerol---serine O-phosphatidyltransferase: pssA (HGP31_14855); CDP-diacylglycerol---serine O-phosphatidyltransferase: pssA (HGP31_26600).
Phosphatidylserine <=> Phosphatidylethanolamine. Phosphatidylserine <=> Phosphatidylethanolamine + CO2 (R02055, EC 4.1.1.65). Catalysed by phosphatidylserine decarboxylase: psd (HGP31_02790).
Phosphatidate <=> CDP-diacylglycerol. CTP + Phosphatidate <=> Diphosphate + CDP-diacylglycerol (R01799, EC 2.7.7.41). Catalysed by phosphatidate cytidylyltransferase: HGP31_05955, HGP31_21665.
CDP-diacylglycerol <=> Phosphatidylcholine. CDP-diacylglycerol + Choline <=> CMP + Phosphatidylcholine (R05794, EC 2.7.8.24). Catalysed by phosphatidylcholine synthase: HGP31_12785.
Phosphatidate <=> 1-Acyl-sn-glycerol 3-phosphate. Phosphatidate + CoA <=> 1-Acyl-sn-glycerol 3-phosphate + Acyl-CoA (R02241, EC 2.3.1.51). Catalysed by 1-acyl-sn-glycerol-3-phosphate acyltransferase: HGP31_00635, HGP31_23010.
1,2-Diacyl-sn-glycerol <=> Phosphatidate. ATP + 1,2-Diacyl-sn-glycerol <=> ADP + Phosphatidate (R02240, EC 2.7.1.107). Catalysed by diacylglycerol kinase (ATP): HGP31_06155.
ADP <=> ATP. ATP + NDP <=> ADP + Nucleoside triphosphate (R00331, EC 2.7.4.6). Catalysed by nucleoside-diphosphate kinase: ndk (HGP31_05360).
